One subsystem of Model Exported from COBRA Toolbox (emilpaulitz/PCM), a genome-scale metabolic model of an organism or community that the file does not name: 3 reactions and 1 gene.

1. (spontaneous)
   L-glutamic ⇌ H2O, water + H+, proton + (S)-1-pyrroline-5-carboxylate  (chloroplast)

2. L-arginine amidinohydrolase, EC 3.5.3.1
   H2O, water + L-Arginine ⇌ L-Ornithine + Urea  (chloroplast)
   Genes: At4g08870
   Note: Imported from aragem model, gpr from Uniprot

3. L-ornithine:2-oxo-acid aminotransferase, EC 2.6.1.13
   alpha-Ketoglutarate, 2-Oxoglutarate + L-Ornithine + H+, proton ⇌ Glutamate + L-glutamic  (chloroplast)
   Note: Evidence and GPR from Uniprot or BRENDA

Subsystem: MetaCyc:L-Ndelta-acetylornithine biosynthesis